Murein Recycling in an organism or community that the file does not name
Subsystem of iNRG857_1313 (pascalaldo/bigg_models_data), a genome-scale metabolic model of an organism or community that the file does not name. It holds 37 reactions and 28 genes.

- H2O + two disacharide linked murein units, tripeptide crosslinked tetrapeptide (A2pm->D-ala) (middle of chain) => two linked disacharide tetrapeptide and tripeptide murein units (uncrosslinked, middle of chain) in the periplasm. murein D,D-endopeptidase (murein3px4p) (periplasm), encoded by NRG857_15780 or NRG857_11790 or NRG857_10830.
- two linked disacharide tetrapeptide and tripeptide murein units (uncrosslinked, middle of chain) => N-Acetyl-D-glucosamine(anhydrous)N-Acetylmuramyl-tripeptide + N-Acetyl-D-glucosamine(anhydrous)N-Acetylmuramyl-tetrapeptide in the periplasm. murein lytic transglycosylase (murein4p3p) (periplasm), encoded by NRG857_06090 or NRG857_12700 or NRG857_14560 or NRG857_22220 or NRG857_13780 or NRG857_13215.
- H2O + N-Acetyl-D-glucosamine(anhydrous)N-Acetylmuramyl-tripeptide => N-Acetyl-D-glucosamine(anhydrous)N-Acetylmuramic acid + L-alanine-D-glutamate-meso-2,6-diaminoheptanedioate in the periplasm. N-Acetyl-D-glucosamine(anhydrous)N-Acetylmuramyl-tripeptide amidase (periplasm), encoded by NRG857_12195 or NRG857_13915 or NRG857_21190.
- H2O [cytosol] + ATP [cytosol] + L-alanine-D-glutamate-meso-2,6-diaminoheptanedioate [periplasm] => Phosphate [cytosol] + ADP [cytosol] + H+ [cytosol] + L-alanine-D-glutamate-meso-2,6-diaminoheptanedioate [cytosol]. tripeptide (LalaDgluMdap) transport via ABC system (periplasm), encoded by NRG857_06825 and NRG857_06390 and NRG857_06395 and NRG857_06400 and NRG857_06405.
- H2O + L-alanine-D-glutamate-meso-2,6-diaminoheptanedioate => meso-2,6-Diaminoheptanedioate + L-alanine-D-glutamate in the cytosol. L-alanyl-gamma-D-glutamyl-meso-diaminopimelate hydrolase, encoded by NRG857_06805.
- L-alanine-D-glutamate <=> L-alanine-L-glutamate in the cytosol. L-alanyl-gamma-glutamate epimerase (EC 5.1.1.20), encoded by NRG857_06800.
- H2O + L-alanine-L-glutamate => L-Alanine + L-Glutamate in the cytosol. L-alanyl-gamma-L-glutamate peptidase (EC 3.4.13.18), encoded by NRG857_01290.
- ATP + UDP-N-acetylmuramate + L-alanine-D-glutamate-meso-2,6-diaminoheptanedioate => ADP + Phosphate + H+ + UDP-N-acetylmuramoyl-L-alanyl-D-gamma-glutamyl-meso-2,6-diaminopimelate in the cytosol. UDP-N-acetylmuramate:L-alanyl-gamma-D-glutamyl-meso-diaminopimelate ligase, encoded by NRG857_21530.
- N-Acetyl-D-glucosamine(anhydrous)N-Acetylmuramic acid [periplasm] + H+ [periplasm] => N-Acetyl-D-glucosamine(anhydrous)N-Acetylmuramic acid [cytosol] + H+ [cytosol]. GlcNAc-anhMurNAc transport in via proton symport (periplasm), encoded by NRG857_02040.
- H2O + N-Acetyl-D-glucosamine(anhydrous)N-Acetylmuramic acid => 1,6-anhydrous-N-Acetylmuramate + N-Acetyl-D-glucosamine in the cytosol. N-Acetyl-D-glucosamine(anhydrous)N-Acetylmuramyl beta -1,4-N-acetylglucosaminidase, encoded by NRG857_05340.
- ATP + N-Acetyl-D-glucosamine => ADP + H+ + N-Acetyl-D-glucosamine 6-phosphate in the cytosol. N-acetylglucosamine kinase (EC 2.7.1.59), encoded by NRG857_05400.
- H2O + ATP + 1,6-anhydrous-N-Acetylmuramate => N-acetylmuramate 6-phosphate + ADP + H+ in the cytosol. 1,6-anhydrous-N-Acetylmuramate kinase, encoded by NRG857_08220.
- N-Acetyl-D-glucosamine(anhydrous)N-Acetylmuramyl-tripeptide [periplasm] + H+ [periplasm] => N-Acetyl-D-glucosamine(anhydrous)N-Acetylmuramyl-tripeptide [cytosol] + H+ [cytosol]. GlcNAc-anhMurNAc tripeptide transport in via proton symport (periplasm), encoded by NRG857_02040.
- H2O + N-Acetyl-D-glucosamine(anhydrous)N-Acetylmuramyl-tripeptide => N-Acetyl-D-glucosamine(anhydrous)N-Acetylmuramic acid + L-alanine-D-glutamate-meso-2,6-diaminoheptanedioate in the cytosol. N-Acetyl-D-glucosamine(anhydrous)N-Acetylmuramyl-tripeptide amidase, encoded by NRG857_00550.
- H2O + N-Acetyl-D-glucosamine(anhydrous)N-Acetylmuramyl-tripeptide => 1,6-anhydrous-N-Acetylmuramyl-tripeptide + N-Acetyl-D-glucosamine in the cytosol. N-Acetyl-D-glucosamine(anhydrous)N-Acetylmuramyl-tripeptide beta -1,4-N-acetylglucosaminidase, encoded by NRG857_05340.
- 1,6-anhydrous-N-Acetylmuramyl-tripeptide + H2O => L-alanine-D-glutamate-meso-2,6-diaminoheptanedioate + 1,6-anhydrous-N-Acetylmuramate in the cytosol. anhydrous-N-Acetylmuramyl-tripeptide amidase, encoded by NRG857_00550.
- H2O + N-Acetyl-D-glucosamine(anhydrous)N-Acetylmuramyl-tetrapeptide => L-alanine-D-glutamate-meso-2,6-diaminoheptanedioate-D-alanine + N-Acetyl-D-glucosamine(anhydrous)N-Acetylmuramic acid in the periplasm. N-Acetyl-D-glucosamine(anhydrous)N-Acetylmuramyl-tetrapeptide amidase (periplasm), encoded by NRG857_12195 or NRG857_13915 or NRG857_21190.
- H2O + L-alanine-D-glutamate-meso-2,6-diaminoheptanedioate-D-alanine => D-Alanine + L-alanine-D-glutamate-meso-2,6-diaminoheptanedioate in the periplasm. tetrapeptide L,D-carboxypeptidase (periplasm), no gene assigned.
- H2O [cytosol] + ATP [cytosol] + L-alanine-D-glutamate-meso-2,6-diaminoheptanedioate-D-alanine [periplasm] => L-alanine-D-glutamate-meso-2,6-diaminoheptanedioate-D-alanine [cytosol] + ADP [cytosol] + Phosphate [cytosol] + H+ [cytosol]. tetrapeptide (LalaDgluMdapDala) transport via ABC system (periplasm), encoded by NRG857_06385 and NRG857_06390 and NRG857_06395 and NRG857_06400 and NRG857_06405.
- L-alanine-D-glutamate-meso-2,6-diaminoheptanedioate-D-alanine + H2O => D-Alanine + L-alanine-D-glutamate-meso-2,6-diaminoheptanedioate in the cytosol. tetrapeptide L,D-carboxypeptidase, encoded by NRG857_06085.
- L-alanine-D-glutamate-meso-2,6-diaminoheptanedioate-D-alanine + UDP-N-acetylmuramate + ATP => UDP-N-acetylmuramoyl-L-alanyl-D-gamma-glutamyl-meso-2,6-diaminopimelate-D-alanine + Phosphate + ADP + H+ in the cytosol. UDP-N-acetylmuramate:L-alanyl-gamma-D-glutamyl-meso-diaminopimelate-D-alanine ligase, encoded by NRG857_21530.
- H2O + UDP-N-acetylmuramoyl-L-alanyl-D-gamma-glutamyl-meso-2,6-diaminopimelate-D-alanine => UDP-N-acetylmuramoyl-L-alanyl-D-gamma-glutamyl-meso-2,6-diaminopimelate + D-Alanine in the cytosol. UDP-N-acetylmuramoyl-L-alanyl-D-gamma-glutamyl-meso-2,6-diaminopimelate-D-alanine L,D-carboxypeptidase, encoded by NRG857_06085.
- H2O + N-Acetyl-D-glucosamine(anhydrous)N-Acetylmuramyl-tetrapeptide => N-Acetyl-D-glucosamine(anhydrous)N-Acetylmuramyl-tripeptide + D-Alanine in the periplasm. N-Acetyl-D-glucosamine(anhydrous)N-Acetylmuramyl-tetrapeptide L,D-carboxypeptidase (periplasmic), no gene assigned.
- H+ [periplasm] + N-Acetyl-D-glucosamine(anhydrous)N-Acetylmuramyl-tetrapeptide [periplasm] => N-Acetyl-D-glucosamine(anhydrous)N-Acetylmuramyl-tetrapeptide [cytosol] + H+ [cytosol]. GlcNAc-anhMurNAc tetrapeptide transport in via proton symport (periplasm), encoded by NRG857_02040.
- H2O + N-Acetyl-D-glucosamine(anhydrous)N-Acetylmuramyl-tetrapeptide => L-alanine-D-glutamate-meso-2,6-diaminoheptanedioate-D-alanine + N-Acetyl-D-glucosamine(anhydrous)N-Acetylmuramic acid in the cytosol. N-Acetyl-D-glucosamine(anhydrous)N-Acetylmuramyl-tetrapeptide amidase, encoded by NRG857_00550.
- H2O + N-Acetyl-D-glucosamine(anhydrous)N-Acetylmuramyl-tetrapeptide => N-Acetyl-D-glucosamine(anhydrous)N-Acetylmuramyl-tripeptide + D-Alanine in the cytosol. N-Acetyl-D-glucosamine(anhydrous)N-Acetylmuramyl-tetrapeptide L,D-carboxypeptidase, encoded by NRG857_06085.
- H2O + N-Acetyl-D-glucosamine(anhydrous)N-Acetylmuramyl-tetrapeptide => 1,6-anhydrous-N-Acetylmuramyl-tetrapeptide + N-Acetyl-D-glucosamine in the cytosol. N-Acetyl-D-glucosamine(anhydrous)N-Acetylmuramyl-tetrapeptide beta -1,4-N-acetylglucosaminidase, encoded by NRG857_05340.
- 1,6-anhydrous-N-Acetylmuramyl-tetrapeptide + H2O => L-alanine-D-glutamate-meso-2,6-diaminoheptanedioate-D-alanine + 1,6-anhydrous-N-Acetylmuramate in the cytosol. anhydrous-N-Acetylmuramyl-tetrapeptide amidase, encoded by NRG857_00550.
- 1,6-anhydrous-N-Acetylmuramyl-tetrapeptide + H2O => 1,6-anhydrous-N-Acetylmuramyl-tripeptide + D-Alanine in the cytosol. anhydrous-N-Acetylmuramyl-tetrapeptide L,D-carboxypeptidase, encoded by NRG857_06085.
- two disacharide linked murein units, pentapeptide crosslinked tetrapeptide (A2pm->D-ala) (middle of chain) + H2O => two linked disacharide pentapeptide and tetrapeptide murein units (uncrosslinked, middle of chain) in the periplasm. murein D,D-endopeptidase (murein5px4p) (periplasm), encoded by NRG857_15780 or NRG857_11790 or NRG857_10830.
- three disacharide linked murein units (tetrapeptide crosslinked tetrapeptide (A2pm->D-ala) & tetrapeptide corsslinked tetrapeptide (A2pm->D-ala)) (middle of chain) + H2O => three disacharide linked murein units (tetrapeptide crosslinked tetrapeptide (A2pm->D-ala), one uncrosslinked tetrapaptide) (middle of chain) in the periplasm. murein D,D-endopeptidase (murein4px4px4p) (periplasm), encoded by NRG857_15780 or NRG857_11790 or NRG857_10830.
- three disacharide linked murein units (tetrapeptide crosslinked tetrapeptide (A2pm->D-ala), one uncrosslinked tetrapaptide) (middle of chain) => N-Acetyl-D-glucosamine(anhydrous)N-Acetylmuramyl-tetrapeptide + two disacharide linked murein units, tetrapeptide corsslinked tetrapeptide (A2pm->D-ala) (middle of chain) in the periplasm. murein lytic transglycosylase (murein4px4p4p) (periplasm), encoded by NRG857_13215 or NRG857_06090 or NRG857_14560 or NRG857_12700 or NRG857_22220 or NRG857_13780.
- two disacharide linked murein units, tetrapeptide corsslinked tetrapeptide (A2pm->D-ala) (middle of chain) + H2O => two linked disacharide tetrapeptide murein units (uncrosslinked, middle of chain) in the periplasm. murein D,D-endopeptidase (murein4px4p) (periplasm), encoded by NRG857_15780 or NRG857_11790 or NRG857_10830.
- two linked disacharide tetrapeptide murein units (uncrosslinked, middle of chain) => 2 N-Acetyl-D-glucosamine(anhydrous)N-Acetylmuramyl-tetrapeptide in the periplasm. murein lytic transglycosylase (murein4p4p) (periplasm), encoded by NRG857_12700 or NRG857_14560 or NRG857_22220 or NRG857_13780 or NRG857_13215 or NRG857_06090.
- two disacharide linked murein units, tripeptide crosslinked tripeptide (A2pm->A2pm) (middle of chain) + H2O => two linked disacharide tripeptide murein units (uncrosslinked, middle of chain) in the periplasm. murein L,D-endopeptidase (murein3px3p) (periplasm), no gene assigned.
- two linked disacharide tripeptide murein units (uncrosslinked, middle of chain) => 2 N-Acetyl-D-glucosamine(anhydrous)N-Acetylmuramyl-tripeptide in the periplasm. murein lytic transglycosylase (murein3p3p) (periplasm), encoded by NRG857_06090 or NRG857_14560 or NRG857_12700 or NRG857_22220 or NRG857_13780 or NRG857_13215.
- two disacharide linked murein units, pentapeptide corsslinked tripeptide (A2pm->A2pm) (middle of chain) + H2O => two linked disacharide pentapeptide and tripeptide murein units (uncrosslinked, middle of chain) in the periplasm. murein L,D-endopeptidase (murein5px3p) (periplasm), no gene assigned.